# Cardiolipin Biosynthesis CL(14:0/18:2(9Z,12Z)/20:4(5Z,8Z,11Z,14Z)/18:1(9Z)) (PW202910)

Organism: Homo sapiens
Category: Metabolic

## Reactions among these elements
1. Dihydroxyacetone phosphate + NADH => Glycerol 3-phosphate + NAD; enzyme: Glycerol-3-phosphate dehydrogenase [NAD(+)], cytoplasmic (GPD1)
2. CDP-DG(14:0/18:2(9Z,12Z)) + Glycerol 3-phosphate => PGP(14:0/18:2(9Z,12Z)) + Cytidine monophosphate; enzyme: CDP-diacylglycerol--glycerol-3-phosphate 3-phosphatidyltransferase, mitochondrial
3. Tetradecanoyl-CoA  + Glycerol 3-phosphate => Coenzyme A + LysoPA(14:0/0:0); enzyme: Glycerol-3-phosphate acyltransferase (GPAM), glycerol-3-phosphate acyltransferase
4. LysoPA(14:0/0:0) + Linoleoyl-CoA => Coenzyme A + PA(14:0/18:2(9Z,12Z)); enzyme: 1-Acyl-sn-glycerol-3-phosphate acyltransferase epsilon

## Proteins
Glycerol-3-phosphate dehydrogenase [NAD(+)], cytoplasmic (GPD1, P21695); 1-Acyl-sn-glycerol-3-phosphate acyltransferase epsilon (AGPAT5, Q9NUQ2); Phosphatidate cytidylyltransferase 2 (CDS2, O95674); CDP-diacylglycerol--glycerol-3-phosphate 3-phosphatidyltransferase, mitochondrial (PGS1, Q32NB8); Phosphatidylglycerophosphatase and protein-tyrosine phosphatase 1 (PTPMT1, Q8WUK0); Cardiolipin synthase (CRLS1, Q9UJA2); Glycerol-3-phosphate acyltransferase

## Genes in the diagram
GPAM

## Metabolites
CDP-DG(14:0/18:2(9Z,12Z)); CDP-DG(20:4(5Z,8Z,11Z,14Z)/18:1(9Z)); Coenzyme A; Cytidine monophosphate; Cytidine triphosphate; Dihydroxyacetone phosphate; Glycerol 3-phosphate; Hydrogen Ion; Linoleoyl-CoA; LysoPA(14:0/0:0); NAD; NADH; PA(14:0/18:2(9Z,12Z)); PG(16:0/16:0); PGP(14:0/18:2(9Z,12Z)); Phosphate; Pyrophosphate; Tetradecanoyl-CoA ; Water

## Summary
Cardiolipin (CL) is an important component of the inner mitochondrial membrane where it constitutes about 20% of the total lipid composition. It is essential for the optimal function of numerous enzymes that are involved in mitochondrial energy metabolism (Wikipedia). Cardiolipin biosynthesis occurs mainly in the mitochondria, but there also exists an alternative synthesis route for CDP-diacylglycerol that takes place in the endoplasmic reticulum. This second route may supplement this pathway. All membrane-localized enzymes are coloured dark green in the image. First, dihydroxyacetone phosphate (or glycerone phosphate) from glycolysis is used by the cytosolic enzyme glycerol-3-phosphate dehydrogenase [NAD(+)] to synthesize sn-glycerol 3-phosphate. Second, the mitochondrial outer membrane enzyme glycerol-3-phosphate acyltransferase esterifies an acyl-group to the sn-1 position of sn-glycerol 3-phosphate to form 1-acyl-sn-glycerol 3-phosphate (lysophosphatidic acid or LPA). Third, the enzyme 1-acyl-sn-glycerol-3-phosphate acyltransferase converts LPA into phosphatidic acid (PA or 1,2-diacyl-sn-glycerol 3-phosphate) by esterifying an acyl-group to the sn-2 position of the glycerol backbone. PA is then transferred to the inner mitochondrial membrane to continue cardiolipin synthesis. Fourth, magnesium-dependent phosphatidate cytidylyltransferase catalyzes the conversion of PA into CDP-diacylglycerol. Fifth, CDP-diacylglycerol--glycerol-3-phosphate 3-phosphatidyltransferase synthesizes phosphatidylglycerophosphate (PGP). Sixth, phosphatidylglycerophosphatase and protein-tyrosine phosphatase dephosphorylates PGP to form phosphatidylglycerol (PG). Last, cardiolipin synthase catalyzes the synthesis of cardiolipin by transferring a phosphatidyl group from a second CDP-diacylglycerol to PG. It requires a divalent metal cation cofactor.

## References
PMID 16678169, PMID 21173190, PMID 22409430, PMID 16460752